Cyanoamino acid metabolism in Chlamydia psittaci GR9
Subsystem of Path2Models BMID000000142051, a genome-scale metabolic model of Chlamydia psittaci GR9. It holds 1 reaction and 1 gene.
The model assigns no subsystems; reactions are grouped by the KEGG pathway of their KEGG reaction, so a group may be only a fragment of its pathway. Arrows are two-way because the pipeline did not curate directions.

1. 5,10-Methylenetetrahydrofolate:glycine hydroxymethyltransferase (MNXR2619_i), EC 2.1.2.1
   (6R)-5,10-methylenetetrahydrofolate + H2O + glycine <-> L-serine + (6S)-5,6,7,8-tetrahydrofolate  (intracellular)
   Genes: B598_0254